# Cardiolipin Biosynthesis CL(14:0/a-21:0/i-21:0/23:0) (PW204626)

Organism: Homo sapiens
Category: Metabolic

## Description
Cardiolipin (CL) is an important component of the inner mitochondrial membrane where it constitutes about 20% of the total lipid composition. It is essential for the optimal function of numerous enzymes that are involved in mitochondrial energy metabolism (Wikipedia). Cardiolipin biosynthesis occurs mainly in the mitochondria, but there also exists an alternative synthesis route for CDP-diacylglycerol that takes place in the endoplasmic reticulum. This second route may supplement this pathway. All membrane-localized enzymes are coloured dark green in the image. First, dihydroxyacetone phosphate (or glycerone phosphate) from glycolysis is used by the cytosolic enzyme glycerol-3-phosphate dehydrogenase [NAD(+)] to synthesize sn-glycerol 3-phosphate. Second, the mitochondrial outer membrane enzyme glycerol-3-phosphate acyltransferase esterifies an acyl-group to the sn-1 position of sn-glycerol 3-phosphate to form 1-acyl-sn-glycerol 3-phosphate (lysophosphatidic acid or LPA). Third, the enzyme 1-acyl-sn-glycerol-3-phosphate acyltransferase converts LPA into phosphatidic acid (PA or 1,2-diacyl-sn-glycerol 3-phosphate) by esterifying an acyl-group to the sn-2 position of the glycerol backbone. PA is then transferred to the inner mitochondrial membrane to continue cardiolipin synthesis. Fourth, magnesium-dependent phosphatidate cytidylyltransferase catalyzes the conversion of PA into CDP-diacylglycerol. Fifth, CDP-diacylglycerol--glycerol-3-phosphate 3-phosphatidyltransferase synthesizes phosphatidylglycerophosphate (PGP). Sixth, phosphatidylglycerophosphatase and protein-tyrosine phosphatase dephosphorylates PGP to form phosphatidylglycerol (PG). Last, cardiolipin synthase catalyzes the synthesis of cardiolipin by transferring a phosphatidyl group from a second CDP-diacylglycerol to PG. It requires a divalent metal cation cofactor.

## References
PMID 16678169, PMID 21173190, PMID 22409430, PMID 18238778, PMID 16460752